A KEGG organism pathway
Organism: Cellulosimicrobium protaetiae (Prokaryotes > Bacteria > Actinomycetota > Cellulosimicrobium) (part 6 of 7)
Projected from a reference pathway through KEGG orthologs, so not all of it need apply to this organism.

Further reactions
* IMP <=> Hypoxanthine. IMP + Diphosphate <=> Hypoxanthine + 5-Phospho-alpha-D-ribose 1-diphosphate (R01132, EC 2.4.2.8). Catalysed by hypoxanthine phosphoribosyltransferase: hpt.
* IMP <=> GMP. IMP + Ammonia + NADP+ <=> GMP + NADPH + H+ (R01134, EC 1.7.1.7). Catalysed by GMP reductase: FIC82_012775.
* Dimethylallyl diphosphate <=> tRNA containing 6-isopentenyladenosine. Dimethylallyl diphosphate + tRNA adenine <=> Diphosphate + tRNA containing 6-isopentenyladenosine (R01122, EC 2.5.1.75). Catalysed by tRNA dimethylallyltransferase: miaA (FIC82_013530).
* 3-Methyl-2-oxobutanoic acid <=> [Dihydrolipoyllysine-residue (2-methylpropanoyl)transferase] S-(2-methylpropanoyl)dihydrolipoyllysine. 3-Methyl-2-oxobutanoic acid + Enzyme N6-(lipoyl)lysine <=> [Dihydrolipoyllysine-residue (2-methylpropanoyl)transferase] S-(2-methylpropanoyl)dihydrolipoyllysine + CO2 (R01701, EC 1.2.4.4). Catalysed by 2-oxoisovalerate dehydrogenase E1 component subunit alpha: pdhA, FIC82_000695; 2-oxoisovalerate dehydrogenase E1 component subunit beta: FIC82_000245, FIC82_000690.
* 2-Oxobutanoate <=> Propanoyl-CoA. 2-Oxobutanoate + CoA <=> Propanoyl-CoA + Formate (R06987, EC 2.3.1.54). Catalysed by formate C-acetyltransferase: pflB.
* 2-Oxobutanoate <=> 2-(alpha-Hydroxypropyl)thiamine diphosphate. 2-Oxobutanoate + Thiamin diphosphate <=> 2-(alpha-Hydroxypropyl)thiamine diphosphate + CO2 (R10996, EC 1.2.4.4). Catalysed by 2-oxoisovalerate dehydrogenase E1 component subunit alpha: pdhA, FIC82_000695; 2-oxoisovalerate dehydrogenase E1 component subunit beta: FIC82_000245, FIC82_000690.
* 2-(alpha-Hydroxypropyl)thiamine diphosphate <=> Enzyme N6-(S-propyldihydrolipoyl)lysine. 2-(alpha-Hydroxypropyl)thiamine diphosphate + Enzyme N6-(lipoyl)lysine <=> Enzyme N6-(S-propyldihydrolipoyl)lysine + Thiamin diphosphate (R10997, EC 1.2.4.4). Catalysed by 2-oxoisovalerate dehydrogenase E1 component subunit alpha: pdhA, FIC82_000695; 2-oxoisovalerate dehydrogenase E1 component subunit beta: FIC82_000245, FIC82_000690.
* (S)-3-Methyl-2-oxopentanoic acid <=> [Dihydrolipoyllysine-residue (2-methylpropanoyl)transferase] S-(2-methylbutanoyl)dihydrolipoyllysine. (S)-3-Methyl-2-oxopentanoic acid + Enzyme N6-(lipoyl)lysine <=> [Dihydrolipoyllysine-residue (2-methylpropanoyl)transferase] S-(2-methylbutanoyl)dihydrolipoyllysine + CO2 (R04225, EC 1.2.4.4). Catalysed by 2-oxoisovalerate dehydrogenase E1 component subunit alpha: pdhA, FIC82_000695; 2-oxoisovalerate dehydrogenase E1 component subunit beta: FIC82_000245, FIC82_000690.
* (S)-2-Methylbutanoyl-CoA <=> [Dihydrolipoyllysine-residue (2-methylpropanoyl)transferase] S-(2-methylbutanoyl)dihydrolipoyllysine. (S)-2-Methylbutanoyl-CoA + Enzyme N6-(dihydrolipoyl)lysine <=> CoA + [Dihydrolipoyllysine-residue (2-methylpropanoyl)transferase] S-(2-methylbutanoyl)dihydrolipoyllysine (R03174, EC 2.3.1.168). Catalysed by 2-oxoisovalerate dehydrogenase E2 component (dihydrolipoyl transacylase): FIC82_000240, FIC82_000685.
* alpha-D-Glucose <=> D-Fructose (R00878, EC 5.3.1.5). Catalysed by xylose isomerase: FIC82_017690.
* D-Fructose <=> D-Fructose 6-phosphate. ATP + D-Fructose <=> ADP + D-Fructose 6-phosphate (R00760, EC 2.7.1.4). Catalysed by fructokinase: FIC82_015295.
* D-Fructose 1-phosphate <=> Glycerone phosphate. D-Fructose 1-phosphate <=> Glycerone phosphate + D-Glyceraldehyde (R02568, EC 4.1.2.13). Catalysed by fructose-bisphosphate aldolase, class II: FIC82_002440, fbaA.
* D-Fructose 1-phosphate <=> D-Fructose 1,6-bisphosphate. ATP + D-Fructose 1-phosphate <=> ADP + D-Fructose 1,6-bisphosphate (R13203, EC 2.7.1.56). Catalysed by 1-phosphofructokinase: FIC82_018490.
* alpha-D-Glucose <=> beta-D-Glucose (R01602, EC 5.1.3.3). Catalysed by aldose 1-epimerase: FIC82_008040, FIC82_015810.
* beta-D-Glucose <=> beta-D-Glucose 6-phosphate. ATP + beta-D-Glucose <=> ADP + beta-D-Glucose 6-phosphate (R01600, EC 2.7.1.2). Catalysed by glucokinase: FIC82_001390, FIC82_002430, FIC82_010495, FIC82_014680.
* beta-D-Glucose <=> beta-D-Glucose 6-phosphate. Polyphosphate + beta-D-Glucose <=> Polyphosphate + beta-D-Glucose 6-phosphate (R02187, EC 2.7.1.63). Catalysed by polyphosphate glucokinase: FIC82_010160, FIC82_016570.
* alpha-D-Glucose <=> Dextrin. Dextrin + H2O <=> D-Glucose + Dextrin (R01791, EC 3.2.1.10). Catalysed by oligo-1,6-glucosidase: FIC82_008810.
* alpha-D-Glucose 6-phosphate <=> alpha-D-Glucose. Protein N(pi)-phospho-L-histidine + D-Glucose <=> Protein histidine + alpha-D-Glucose 6-phosphate (R02738, EC 2.7.1.199). Catalysed by sugar PTS system EIIA component: FIC82_019875.
* CTP <=> CMP. CTP + H2O <=> CMP + Diphosphate (R00515, EC 3.6.1.-). Catalysed by nucleoside triphosphate pyrophosphatase: maf (FIC82_014860).
* CMP <=> Cytidine. CMP + H2O <=> Cytidine + Orthophosphate (R00511, EC 3.1.3.5). Catalysed by 5'-nucleotidase: FIC82_009285; 5'-nucleotidase: FIC82_019065; 5'/3'-nucleotidase: FIC82_018495.
* Cytidine <=> Uridine. Cytidine + H2O <=> Uridine + Ammonia (R01878, EC 3.5.4.5). Catalysed by cytidine deaminase: FIC82_015035.
* Uridine <=> Uracil. Uridine + H2O <=> Uracil + D-Ribose (R01080, EC 3.2.2.3). Catalysed by inosine/uridine nucleosidase: FIC82_006555.
* CMP <=> Cytidine. ATP + Cytidine <=> ADP + CMP (R00513, EC 2.7.1.48). Catalysed by uridine kinase: FIC82_017930.
* CMP <=> Cytidine. UTP + Cytidine <=> UDP + CMP (R00516). Catalysed by uridine kinase: FIC82_017930.
* CMP <=> Cytidine. GTP + Cytidine <=> GDP + CMP (R00517, EC 2.7.1.48). Catalysed by uridine kinase: FIC82_017930.
* CMP <=> Cytidine. dATP + Cytidine <=> dADP + CMP (R01548). Catalysed by uridine kinase: FIC82_017930.
* CMP <=> Cytidine. dGTP + Cytidine <=> dGDP + CMP (R02091). Catalysed by uridine kinase: FIC82_017930.
* CMP <=> Cytidine. dCTP + Cytidine <=> dCDP + CMP (R02371). Catalysed by uridine kinase: FIC82_017930.
* CMP <=> Cytidine. dUTP + Cytidine <=> dUDP + CMP (R02372). Catalysed by uridine kinase: FIC82_017930.
* CDP <=> CMP. ATP + CMP <=> ADP + CDP (R00512, EC 2.7.4.25). Catalysed by CMP/dCMP kinase: cmk (FIC82_011440).
* dCTP <=> dUTP. dCTP + H2O <=> dUTP + Ammonia (R02325, EC 3.5.4.13). Catalysed by dCTP deaminase: FIC82_019260.
* dUDP <=> dUMP. ATP + dUMP <=> ADP + dUDP (R02098, EC 2.7.4.9). Catalysed by dTMP kinase: tmk.
* dUTP <=> UTP. UTP + Formate <=> dUTP + CO2 + H2O (R11635, EC 1.1.98.6). Catalysed by ribonucleoside-triphosphate reductase (formate): nrdD.
* CTP <=> dCTP. CTP + Formate <=> dCTP + CO2 + H2O (R11636, EC 1.1.98.6). Catalysed by ribonucleoside-triphosphate reductase (formate): nrdD.
* L-Serine <=> Dehydroalanine. L-Serine <=> Dehydroalanine + H2O (R00590, EC 4.3.1.17). Catalysed by L-serine dehydratase: FIC82_003075.
* L-Serine <=> L-Cysteine. L-Serine + Hydrogen sulfide <=> L-Cysteine + H2O (R00891, EC 4.2.1.22). Catalysed by cystathionine beta-synthase: FIC82_007230.
* L-Serine <=> 5,10-Methylenetetrahydromethanopterin. L-Serine + 5,6,7,8-Tetrahydromethanopterin <=> 5,10-Methylenetetrahydromethanopterin + Glycine + H2O (R09099, EC 2.1.2.1). Catalysed by glycine hydroxymethyltransferase: FIC82_016040.
* D-Glycerate <=> 2-Hydroxy-3-oxopropanoate. D-Glycerate + NAD+ <=> 2-Hydroxy-3-oxopropanoate + NADH + H+ (R01745, EC 1.1.1.60). Catalysed by 2-hydroxy-3-oxopropionate reductase: FIC82_008720.
* D-Glycerate <=> 2-Hydroxy-3-oxopropanoate. D-Glycerate + NADP+ <=> 2-Hydroxy-3-oxopropanoate + NADPH + H+ (R01747, EC 1.1.1.60). Catalysed by 2-hydroxy-3-oxopropionate reductase: FIC82_008720.
* Chitin <=> N-Acetyl-D-glucosamine. Chitin + H2O <=> N-Acetyl-D-glucosamine + Chitin (R01206, EC 3.2.1.14). Catalysed by chitinase: FIC82_002285, FIC82_004955, FIC82_005590, FIC82_005595, FIC82_016825.
* Chitin <=> Chitobiose. Chitin + H2O <=> Chitobiose + Chitin (R02334, EC 3.2.1.14). Catalysed by chitinase: FIC82_002285, FIC82_004955, FIC82_005590, FIC82_005595, FIC82_016825.
* Chitobiose <=> N-Acetyl-D-glucosamine. Chitobiose + H2O <=> 2 N-Acetyl-D-glucosamine (R00022, EC 3.2.1.52). Catalysed by beta-N-acetylhexosaminidase: FIC82_003650, FIC82_008880; hexosaminidase: FIC82_006665, FIC82_007410, FIC82_015930.
* Chitobiose <=> N-Acetyl-alpha-D-glucosamine 1-phosphate. Chitobiose + Orthophosphate <=> N-Acetyl-D-glucosamine + N-Acetyl-alpha-D-glucosamine 1-phosphate (R09942, EC 2.4.1.280). Catalysed by N,N'-diacetylchitobiose phosphorylase: FIC82_006625.
* Uroporphyrinogen I <=> Coproporphyrinogen I. Uroporphyrinogen I <=> Coproporphyrinogen I + 4 CO2 (R04972, EC 4.1.1.37). Catalysed by uroporphyrinogen decarboxylase: hemE.
* Heme <=> Heme O. Heme + H2O + trans,trans-Farnesyl diphosphate <=> Heme O + Diphosphate (R07411, EC 2.5.1.141). Catalysed by heme o synthase: FIC82_011405.
* Heme O <=> Heme A. Heme O + H2O + 2 Acceptor <=> Heme A + 2 Reduced acceptor (R07412, EC 1.17.99.9). Catalysed by heme a synthase: FIC82_012995.
* Heme <=> Biliverdin. Heme + 6 Reduced ferredoxin + 3 Oxygen + 6 H+ <=> Biliverdin + Fe2+ + CO + 6 Oxidized ferredoxin + 3 H2O (R11579, EC 1.14.15.20). Catalysed by heme oxygenase (biliverdin-producing, ferredoxin): FIC82_019540.
* Hydroxyproline <=> L-1-Pyrroline-3-hydroxy-5-carboxylate. Hydroxyproline + NAD+ <=> L-1-Pyrroline-3-hydroxy-5-carboxylate + NADH + H+ (R03291, EC 1.5.1.2). Catalysed by pyrroline-5-carboxylate reductase: proC.
* Hydroxyproline <=> L-1-Pyrroline-3-hydroxy-5-carboxylate. Hydroxyproline + NADP+ <=> L-1-Pyrroline-3-hydroxy-5-carboxylate + NADPH + H+ (R03293, EC 1.5.1.2). Catalysed by pyrroline-5-carboxylate reductase: proC.
* alpha-D-Ribose 1-phosphate <=> D-Ribose 5-phosphate (R01057, EC 5.4.2.2). Catalysed by phosphoglucomutase: FIC82_019645.
* UMP <=> UTP. UTP + H2O <=> UMP + Diphosphate (R00662, EC 3.6.1.-). Catalysed by nucleoside triphosphate pyrophosphatase: maf.
* UMP <=> Uridine. UMP + H2O <=> Uridine + Orthophosphate (R00963, EC 3.1.3.5). Catalysed by 5'-nucleotidase: FIC82_009285; 5'-nucleotidase: FIC82_019065; 5'/3'-nucleotidase: FIC82_018495.
* UMP <=> Uracil. UMP + Diphosphate <=> Uracil + 5-Phospho-alpha-D-ribose 1-diphosphate (R00966, EC 2.4.2.9). Catalysed by uracil phosphoribosyltransferase: upp (FIC82_004890); pyrimidine operon attenuation protein / uracil phosphoribosyltransferase: pyrR (FIC82_012255).
* UMP <=> Uridine. UTP + Uridine <=> UDP + UMP (R00967). Catalysed by uridine kinase: FIC82_017930.
* UMP <=> Uridine. GTP + Uridine <=> GDP + UMP (R00968, EC 2.7.1.48). Catalysed by uridine kinase: FIC82_017930.
* UMP <=> Uridine. ITP + Uridine <=> IDP + UMP (R00970). Catalysed by uridine kinase: FIC82_017930.
* UMP <=> Uridine. dGTP + Uridine <=> dGDP + UMP (R01880). Catalysed by uridine kinase: FIC82_017930.
* UMP <=> Uridine. dTTP + Uridine <=> dTDP + UMP (R02097). Catalysed by uridine kinase: FIC82_017930.
* UMP <=> Uridine. dCTP + Uridine <=> dCDP + UMP (R02327). Catalysed by uridine kinase: FIC82_017930.
* UMP <=> Uridine. dUTP + Uridine <=> dUDP + UMP (R02332). Catalysed by uridine kinase: FIC82_017930.
* Thiamin diphosphate <=> Thiamin monophosphate. Thiamin diphosphate + H2O <=> Thiamin monophosphate + Orthophosphate (R00615, EC 3.6.1.-). Catalysed by ribosome biogenesis GTPase / thiamine phosphate phosphatase: rsgA.
* Thiamin diphosphate <=> Thiamin triphosphate. Thiamin diphosphate + ADP <=> Thiamin triphosphate + AMP (R11319, EC 2.7.4.3). Catalysed by adenylate kinase: FIC82_016615.
* Inositol 1-phosphate <=> myo-Inositol. Inositol 1-phosphate + H2O <=> myo-Inositol + Orthophosphate (R01185, EC 3.1.3.25). Catalysed by myo-inositol-1(or 4)-monophosphatase: FIC82_012850.
* myo-Inositol <=> 2,4,6/3,5-Pentahydroxycyclohexanone. myo-Inositol + NAD+ <=> 2,4,6/3,5-Pentahydroxycyclohexanone + NADH + H+ (R01183, EC 1.1.1.18). Catalysed by myo-inositol 2-dehydrogenase / D-chiro-inositol 1-dehydrogenase: FIC82_001430.
* 1-Phosphatidyl-D-myo-inositol <=> Phosphatidyl-myo-inositol monomannoside. GDP-D-mannose + 1-Phosphatidyl-D-myo-inositol <=> GDP + Phosphatidyl-myo-inositol monomannoside (R12038, EC 2.4.1.345). Catalysed by phosphatidyl-myo-inositol alpha-mannosyltransferase: FIC82_012505.
* Menaquinone <=> Menaquinol. Menaquinone + H+ + NADH <=> Menaquinol + NAD+ (R02964, EC 1.6.5.2). Catalysed by NAD(P)H dehydrogenase (quinone): FIC82_001805, FIC82_015675.
* 2-Polyprenyl-6-methoxy-1,4-benzoquinone <=> 2-Polyprenyl-3-methyl-6-methoxy-1,4-benzoquinone. 2-Polyprenyl-6-methoxy-1,4-benzoquinone + S-Adenosyl-L-methionine <=> 2-Polyprenyl-3-methyl-6-methoxy-1,4-benzoquinone + S-Adenosyl-L-homocysteine (R08774). Catalysed by demethylmenaquinone methyltransferase / 2-methoxy-6-polyprenyl-1,4-benzoquinol methylase: FIC82_017145.
* Links Ubiquinol and Ubiquinone. 2 Ubiquinol + Oxygen + 4 H+ <=> 2 Ubiquinone + 2 H2O + 4 H+ (R11325, EC 7.1.1.7). Catalysed by cytochrome bd ubiquinol oxidase subunit I: FIC82_009270; cytochrome bd ubiquinol oxidase subunit II: cydB (FIC82_009265).
* meso-2,6-Diaminoheptanedioate <=> UDP-N-acetylmuramoyl-L-alanyl-gamma-D-glutamyl-meso-2,6-diaminopimelate. ATP + UDP-N-acetylmuramoyl-L-alanyl-D-glutamate + meso-2,6-Diaminoheptanedioate <=> ADP + Orthophosphate + UDP-N-acetylmuramoyl-L-alanyl-gamma-D-glutamyl-meso-2,6-diaminopimelate (R02788, EC 6.3.2.13). Catalysed by UDP-N-acetylmuramoyl-L-alanyl-D-glutamate--2,6-diaminopimelate ligase: FIC82_013380.
* UDP-N-acetylmuramoyl-L-alanyl-gamma-D-glutamyl-meso-2,6-diaminopimelate <=> UDP-N-acetylmuramoyl-L-alanyl-D-glutamyl-6-carboxy-L-lysyl-D-alanyl-D-alanine. ATP + UDP-N-acetylmuramoyl-L-alanyl-gamma-D-glutamyl-meso-2,6-diaminopimelate + D-Alanyl-D-alanine <=> ADP + Orthophosphate + UDP-N-acetylmuramoyl-L-alanyl-D-glutamyl-6-carboxy-L-lysyl-D-alanyl-D-alanine (R04617, EC 6.3.2.10). Catalysed by UDP-N-acetylmuramoyl-tripeptide--D-alanyl-D-alanine ligase: FIC82_013375.
* UDP-N-acetylmuramoyl-L-alanyl-D-glutamyl-6-carboxy-L-lysyl-D-alanyl-D-alanine <=> Undecaprenyl-diphospho-N-acetylmuramoyl-L-alanyl-D-glutamyl-meso-2,6-diaminopimeloyl-D-alanyl-D-alanine. UDP-N-acetylmuramoyl-L-alanyl-D-glutamyl-6-carboxy-L-lysyl-D-alanyl-D-alanine + di-trans,poly-cis-Undecaprenyl phosphate <=> UMP + Undecaprenyl-diphospho-N-acetylmuramoyl-L-alanyl-D-glutamyl-meso-2,6-diaminopimeloyl-D-alanyl-D-alanine (R05630, EC 2.7.8.13). Catalysed by phospho-N-acetylmuramoyl-pentapeptide-transferase: FIC82_013370.
* Undecaprenyl-diphospho-N-acetylmuramoyl-L-alanyl-D-glutamyl-meso-2,6-diaminopimeloyl-D-alanyl-D-alanine <=> Undecaprenyl-diphospho-N-acetylmuramoyl-(N-acetylglucosamine)-L-alanyl-D-glutamyl-meso-2,6-diaminopimeloyl-D-alanyl-D-alanine. Undecaprenyl-diphospho-N-acetylmuramoyl-L-alanyl-D-glutamyl-meso-2,6-diaminopimeloyl-D-alanyl-D-alanine + UDP-N-acetyl-alpha-D-glucosamine <=> Undecaprenyl-diphospho-N-acetylmuramoyl-(N-acetylglucosamine)-L-alanyl-D-glutamyl-meso-2,6-diaminopimeloyl-D-alanyl-D-alanine + UDP (R05032, EC 2.4.1.227). Catalysed by UDP-N-acetylglucosamine--N-acetylmuramyl-(pentapeptide) pyrophosphoryl-undecaprenol N-acetylglucosamine transferase: murG (FIC82_013355).
* Sucrose <=> D-Glucose + D-Fructose. Sucrose + H2O <=> D-Fructose + D-Glucose (R00801, EC 3.2.1.10, 3.2.1.20). Catalysed by oligo-1,6-glucosidase: FIC82_008810; alpha-glucosidase: FIC82_007420, FIC82_009850, FIC82_009875.
* alpha,alpha-Trehalose <=> D-Glucose. alpha,alpha-Trehalose + Orthophosphate <=> D-Glucose + beta-D-Glucose 1-phosphate (R02727, EC 2.4.1.64). Catalysed by alpha,alpha-trehalose phosphorylase: FIC82_008480.
* UDP-glucose <=> alpha,alpha'-Trehalose 6-phosphate. UDP-glucose + alpha-D-Glucose 6-phosphate <=> UDP + alpha,alpha'-Trehalose 6-phosphate (R02737, EC 2.4.1.15). Catalysed by trehalose 6-phosphate synthase: FIC82_006065.
* Cellobiose <=> D-Glucose. Cellobiose + H2O <=> 2 D-Glucose (R00306, EC 3.2.1.21). Catalysed by beta-glucosidase: FIC82_005290, FIC82_018195; beta-glucosidase: FIC82_002355, FIC82_007500, FIC82_008250.
* Cellodextrin <=> Cellobiose. Cellodextrin + (n-2) H2O <=> (n-2) D-Glucose + Cellobiose (R02887, EC 3.2.1.21). Catalysed by beta-glucosidase: FIC82_005290, FIC82_018195; beta-glucosidase: FIC82_002355, FIC82_007500, FIC82_008250.
* beta-D-Glucoside <=> D-Glucose. beta-D-Glucoside + H2O <=> D-Glucose + ROH (R03527, EC 3.2.1.21). Catalysed by beta-glucosidase: FIC82_005290, FIC82_018195; beta-glucosidase: FIC82_002355, FIC82_007500, FIC82_008250.
* D-Glucuronolactone <=> D-Glucarate. D-Glucuronolactone + NAD+ + 2 H2O <=> D-Glucarate + NADH + H+ (R02957, EC 1.2.1.3). Catalysed by aldehyde dehydrogenase (NAD+): FIC82_014995.
* L-Arabinose <=> L-Ribulose (R01761, EC 5.3.1.4). Catalysed by L-arabinose isomerase: araA (FIC82_017380).
* O-Succinyl-L-homoserine <=> 2-Oxobutanoate. O-Succinyl-L-homoserine + H2O <=> 2-Oxobutanoate + Succinate + Ammonia (R00999, EC 2.5.1.48). Catalysed by cystathionine gamma-synthase: FIC82_007330, FIC82_009155.
* O-Succinyl-L-homoserine <=> L-Homocysteine. O-Succinyl-L-homoserine + Hydrogen sulfide <=> L-Homocysteine + Succinate (R01288, EC 2.5.1.48, 2.5.1.-). Catalysed by cystathionine gamma-synthase: FIC82_007330, FIC82_009155; O-succinylhomoserine sulfhydrylase: FIC82_018920.
* Indole-3-acetaldehyde <=> Indole-3-acetate. Indole-3-acetaldehyde + NAD+ + H2O <=> Indole-3-acetate + NADH + H+ (R02678, EC 1.2.1.3). Catalysed by aldehyde dehydrogenase (NAD+): FIC82_014995.
* (Indol-3-yl)acetamide <=> Indole-3-acetate. (Indol-3-yl)acetamide + H2O <=> Indole-3-acetate + Ammonia (R03096, EC 3.5.1.4). Catalysed by amidase: FIC82_011560, FIC82_015345.
* L-Formylkynurenine <=> Formylanthranilate. L-Formylkynurenine + H2O <=> Formylanthranilate + L-Alanine (R03936, EC 3.7.1.3). Catalysed by kynureninase: FIC82_004140.
* Anthranilate <=> L-Kynurenine. L-Kynurenine + H2O <=> Anthranilate + L-Alanine (R00987, EC 3.7.1.3). Catalysed by kynureninase: FIC82_004140.
* 3-Hydroxyanthranilate <=> Cinnavalininate. 2 3-Hydroxyanthranilate + 4 Oxygen <=> Cinnavalininate + 2 Superoxide + 2 Hydrogen peroxide + 2 H+ (R02670, EC 1.11.1.6). Catalysed by catalase: FIC82_013205.
* Nicotinate D-ribonucleotide <=> Nicotinate. Nicotinate D-ribonucleotide + Diphosphate + ADP + Orthophosphate <=> Nicotinate + 5-Phospho-alpha-D-ribose 1-diphosphate + ATP + H2O + H+ (R01724, EC 6.3.4.21). Catalysed by nicotinate phosphoribosyltransferase: FIC82_014660.
* Nicotinate <=> Nicotinamide. Nicotinamide + H2O <=> Nicotinate + Ammonia (R01268, EC 3.5.1.19). Catalysed by nicotinamidase/pyrazinamidase: FIC82_006680.
* Nicotinate D-ribonucleotide <=> Deamino-NAD+. Deamino-NAD+ + H2O <=> AMP + Nicotinate D-ribonucleotide (R03004, EC 3.6.1.22). Catalysed by NAD+ diphosphatase: nudC (FIC82_015865).
* Nicotinate D-ribonucleotide <=> Nicotinate D-ribonucleoside. Nicotinate D-ribonucleotide + H2O <=> Nicotinate D-ribonucleoside + Orthophosphate (R03346, EC 3.1.3.5). Catalysed by 5'-nucleotidase: FIC82_009285; 5'-nucleotidase: FIC82_019065; 5'/3'-nucleotidase: FIC82_018495.
* Nicotinate D-ribonucleoside <=> Nicotinate. Nicotinate D-ribonucleoside + Orthophosphate <=> Nicotinate + alpha-D-Ribose 1-phosphate + H+ (R02295, EC 2.4.2.1). Catalysed by purine-nucleoside phosphorylase: FIC82_014980.
* NAD+ <=> NADP+. ATP + NAD+ <=> ADP + NADP+ (R00104, EC 2.7.1.23). Catalysed by NAD+ kinase: FIC82_013040.
* NAD+ <=> NADP+. NADPH + NAD+ + H+ <=> NADP+ + NADH + H+ (R13176, EC 7.1.1.1). Catalysed by proton-translocating NAD(P)+ transhydrogenase subunit alpha: FIC82_000630; proton-translocating NAD(P)+ transhydrogenase subunit beta: pntB (FIC82_000635).
* dGDP <=> dGTP. dGTP + Pyruvate <=> dGDP + Phosphoenolpyruvate (R01858, EC 2.7.1.40). Catalysed by pyruvate kinase: pyk.
* dGDP <=> dGMP. ATP + dGMP <=> ADP + dGDP (R02090, EC 2.7.4.8). Catalysed by guanylate kinase: gmk.
* dCDP <=> dCMP. ATP + dCMP <=> ADP + dCDP (R01665, EC 2.7.4.25). Catalysed by CMP/dCMP kinase: cmk.
* Links Enzyme N6-(lipoyl)lysine + 4-Methyl-2-oxopentanoate and [Dihydrolipoyllysine-residue (2-methylpropanoyl)transferase] S-(3-methylbutanoyl)dihydrolipoyllysine. 4-Methyl-2-oxopentanoate + Enzyme N6-(lipoyl)lysine <=> [Dihydrolipoyllysine-residue (2-methylpropanoyl)transferase] S-(3-methylbutanoyl)dihydrolipoyllysine + CO2 (R01702, EC 1.2.4.4). Catalysed by 2-oxoisovalerate dehydrogenase E1 component subunit alpha: pdhA, FIC82_000695; 2-oxoisovalerate dehydrogenase E1 component subunit beta: FIC82_000245, FIC82_000690.
* 1,4-beta-D-Mannan <=> D-Mannose. 1,4-beta-D-Mannan + (n-1) H2O <=> n D-Mannose (R01332, EC 3.2.1.78). Catalysed by mannan endo-1,4-beta-mannosidase: FIC82_008335.
* L-Alanine <=> Pyruvate. L-Alanine + NAD+ + H2O <=> Pyruvate + Ammonia + NADH + H+ (R00396, EC 1.4.1.1). Catalysed by alanine dehydrogenase: ald (FIC82_010980).
* L-Alanine <=> D-Alanine (R00401, EC 5.1.1.1). Catalysed by alanine racemase: alr (FIC82_016475).
* 2,3-Dihydroxytoluene <=> 2-Hydroxy-6-keto-2,4-heptadienoate. 2,3-Dihydroxytoluene + Oxygen <=> 2-Hydroxy-6-keto-2,4-heptadienoate (R04089, EC 1.13.11.2). Catalysed by catechol 2,3-dioxygenase: FIC82_007125.
* 4-Guanidinobutanamide <=> 4-Guanidinobutanoate. 4-Guanidinobutanamide + H2O <=> 4-Guanidinobutanoate + Ammonia (R03180, EC 3.5.1.4). Catalysed by amidase: FIC82_011560, FIC82_015345.
* Indole <=> L-Tryptophan. L-Serine + Indole <=> L-Tryptophan + H2O (R00674, EC 4.2.1.20). Catalysed by tryptophan synthase alpha chain: FIC82_011185; tryptophan synthase beta chain: trpB; tryptophan synthase beta chain: FIC82_014545.
* Pyridoxal phosphate <=> Pyridoxamine phosphate. Pyridoxamine phosphate + H2O + Oxygen <=> Pyridoxal phosphate + Ammonia + Hydrogen peroxide (R00277, EC 1.4.3.5). Catalysed by pyridoxamine 5'-phosphate oxidase: FIC82_009480.
* Pyridoxamine phosphate <=> Pyridoxamine. ATP + Pyridoxamine <=> ADP + Pyridoxamine phosphate (R02493, EC 2.7.1.35). Catalysed by pyridoxine kinase: thiD.
* D-Gluconic acid <=> 6-Phospho-D-gluconate. ATP + D-Gluconic acid <=> ADP + 6-Phospho-D-gluconate (R01737, EC 2.7.1.12). Catalysed by gluconokinase: FIC82_004385.
* 2-Dehydro-3-deoxy-D-gluconate <=> (4S)-4,6-Dihydroxy-2,5-dioxohexanoate. 2-Dehydro-3-deoxy-D-gluconate + NAD+ <=> (4S)-4,6-Dihydroxy-2,5-dioxohexanoate + NADH + H+ (R01542, EC 1.1.1.127). Catalysed by 2-dehydro-3-deoxy-D-gluconate 5-dehydrogenase: kduD (FIC82_011490).
* O-Phospho-L-serine <=> L-Cysteine. O-Phospho-L-serine + Hydrogen sulfide <=> L-Cysteine + Orthophosphate (R07274, EC 2.5.1.47). Catalysed by cysteine synthase: cysK.
* Thiamine <=> 5-(2-Hydroxyethyl)-4-methylthiazole + 4-Amino-5-hydroxymethyl-2-methylpyrimidine. Thiamine + H2O <=> 4-Amino-5-hydroxymethyl-2-methylpyrimidine + 5-(2-Hydroxyethyl)-4-methylthiazole + H+ (R02133, EC 3.5.99.2). Catalysed by thiaminase (transcriptional activator TenA): FIC82_007130.
* 4-Amino-5-aminomethyl-2-methylpyrimidine <=> 4-Amino-5-hydroxymethyl-2-methylpyrimidine. 4-Amino-5-aminomethyl-2-methylpyrimidine + H2O <=> 4-Amino-5-hydroxymethyl-2-methylpyrimidine + Ammonia (R09993, EC 3.5.99.2). Catalysed by thiaminase (transcriptional activator TenA): FIC82_007130.
* Thymine <=> Thymidine. Thymidine + Orthophosphate <=> Thymine + 2-Deoxy-D-ribose 1-phosphate (R01570, EC 2.4.2.4). Catalysed by thymidine phosphorylase: FIC82_015030.
* Thymidine <=> dTMP. ATP + Thymidine <=> ADP + dTMP (R01567, EC 2.7.1.21). Catalysed by thymidine kinase: FIC82_009290, FIC82_012865.
* dTTP <=> dTMP. dTTP + H2O <=> dTMP + Diphosphate (R11323, EC 3.6.1.-). Catalysed by nucleoside triphosphate pyrophosphatase: maf.
* Thymidine <=> dTMP. dTMP + H2O <=> Thymidine + Orthophosphate (R01569, EC 3.1.3.5). Catalysed by 5'-nucleotidase: FIC82_009285; 5'-nucleotidase: FIC82_019065; 5'/3'-nucleotidase: FIC82_018495.
* 3-Oxopimeloyl-CoA <=> Glutaryl-CoA. 3-Oxopimeloyl-CoA + CoA <=> Glutaryl-CoA + Acetyl-CoA (R05586, EC 2.3.1.16). Catalysed by acetyl-CoA acyltransferase: FIC82_012700.
* Biotin <=> Biotinyl-5'-AMP. ATP + Biotin <=> Diphosphate + Biotinyl-5'-AMP (R01074, EC 6.3.4.15). Catalysed by BirA family transcriptional regulator, biotin operon repressor / biotin---[acetyl-CoA-carboxylase] ligase: FIC82_014825.
* Biotinyl-5'-AMP <=> Holo-[carboxylase]. Biotinyl-5'-AMP + Apo-[carboxylase] <=> AMP + Holo-[carboxylase] (R05145, EC 6.3.4.15). Catalysed by BirA family transcriptional regulator, biotin operon repressor / biotin---[acetyl-CoA-carboxylase] ligase: FIC82_014825.
* (S)-Ureidoglycine <=> (S)-Ureidoglycolate. (S)-Ureidoglycine + H2O <=> (S)-Ureidoglycolate + Ammonia (R05554, EC 3.5.3.26). Catalysed by (S)-ureidoglycine aminohydrolase: FIC82_008710.
* Urea <=> Urea-1-carboxylate. ATP + Urea + HCO3- <=> ADP + Orthophosphate + Urea-1-carboxylate (R00774, EC 6.3.4.6). Catalysed by urea/guanidine carboxylase: uca (FIC82_006200).
* Urea-1-carboxylate <=> CO2. Urea-1-carboxylate + H2O <=> 2 CO2 + 2 Ammonia (R00005, EC 3.5.1.54). Catalysed by allophanate hydrolase: atzF (FIC82_006205).
* Urea <=> HCO3-. Urea + 2 H2O <=> HCO3- + 2 Ammonia (R13420, EC 3.5.1.5). Catalysed by urease subunit alpha: FIC82_006140; urease subunit beta: ureB (FIC82_006135); urease subunit gamma: FIC82_006130.
* HCO3- <=> CO2. HCO3- + H+ <=> CO2 + H2O (R10092, EC 4.2.1.1). Catalysed by carbonic anhydrase: FIC82_015320.
* ADP-glucose <=> alpha-Maltose 1-phosphate. ADP-glucose + D-Glucose 1-phosphate <=> ADP + alpha-Maltose 1-phosphate (R11530, EC 2.4.1.342). Catalysed by alpha-maltose-1-phosphate synthase: glgA (FIC82_010665).
* alpha-Maltose 1-phosphate <=> Amylose. alpha-Maltose 1-phosphate + Amylose(n) <=> Orthophosphate + Amylose(n+2) (R09994, EC 2.4.99.16). Catalysed by starch synthase (maltosyl-transferring): FIC82_008400.
* Starch <=> Dextrin. Starch <=> Dextrin + Maltose (R02112, EC 3.2.1.1). Catalysed by alpha-amylase: FIC82_007065; maltose alpha-D-glucosyltransferase / alpha-amylase: treS (FIC82_008395).
* Maltodextrin <=> Maltose. Maltodextrin + H2O <=> Maltose (R11262, EC 3.2.1.1). Catalysed by alpha-amylase: FIC82_007065; maltose alpha-D-glucosyltransferase / alpha-amylase: treS.
* Maltose <=> D-Glucose. Maltose + H2O <=> 2 D-Glucose (R00028, EC 3.2.1.20). Catalysed by alpha-glucosidase: FIC82_007420, FIC82_009850, FIC82_009875.
* Maltose <=> alpha,alpha-Trehalose (R01557, EC 5.4.99.16). Catalysed by maltose alpha-D-glucosyltransferase / alpha-amylase: treS.
* Maltose <=> D-Glucose. Amylose + n D-Glucose <=> n Maltose (R05196, EC 2.4.1.25). Catalysed by 4-alpha-glucanotransferase: malQ.
* Maltose <=> alpha-Maltose 1-phosphate. ATP + Maltose <=> ADP + alpha-Maltose 1-phosphate (R09945, EC 2.7.1.175). Catalysed by maltokinase: FIC82_008385.
* 4a-Hydroxytetrahydrobiopterin <=> Dihydrobiopterin. 4a-Hydroxytetrahydrobiopterin <=> Dihydrobiopterin + H2O (R04734, EC 4.2.1.96). Catalysed by 4a-hydroxytetrahydrobiopterin dehydratase: FIC82_008770.
* Tetrahydrobiopterin <=> 7,8-Dihydrobiopterin. Tetrahydrobiopterin + NADP+ <=> 7,8-Dihydrobiopterin + NADPH + H+ (R11765, EC 1.5.1.3). Catalysed by dihydrofolate reductase: FIC82_006525.
* Naringenin <=> Naringenin 7-O-beta-D-glucoside. Naringenin 7-O-beta-D-glucoside + H2O <=> Naringenin + beta-D-Glucose (R13081, EC 3.2.1.21). Catalysed by beta-glucosidase: FIC82_005290, FIC82_018195; beta-glucosidase: FIC82_002355, FIC82_007500, FIC82_008250.
* (S)-4-Hydroxymandelonitrile <=> Dhurrin. Dhurrin + H2O <=> (S)-4-Hydroxymandelonitrile + beta-D-Glucose (R10035, EC 3.2.1.21). Catalysed by beta-glucosidase: FIC82_005290, FIC82_018195; beta-glucosidase: FIC82_002355, FIC82_007500, FIC82_008250.
* Sphinganine 1-phosphate <=> Ethanolamine phosphate. Sphinganine 1-phosphate <=> Ethanolamine phosphate + Hexadecanal (R02464, EC 4.1.2.27). Catalysed by sphinganine-1-phosphate aldolase: FIC82_014600.
* Galactosylceramide <=> GM4. Galactosylceramide + N-Acetylneuraminate <=> GM4 + H2O (R04018, EC 3.2.1.18). Catalysed by sialidase-1: FIC82_001445.
* Reduced FMN <=> FMN. Reduced FMN + NADP+ <=> FMN + NADPH + H+ (R05706, EC 1.5.1.38). Catalysed by FMN reductase: FIC82_012000, FIC82_018695.
* 5-Oxoproline <=> L-Glutamate. ATP + 5-Oxoproline + 2 H2O <=> ADP + Orthophosphate + L-Glutamate (R00251, EC 3.5.2.9). Catalysed by 5-oxoprolinase (ATP-hydrolysing) subunit A: FIC82_008630.
* Propanoate <=> Propanoyl-CoA. ATP + Propanoate + CoA <=> AMP + Diphosphate + Propanoyl-CoA (R00925, EC 6.2.1.1). Catalysed by acetyl-CoA synthetase: acs.
* Propanoate <=> Propanoyl phosphate. ATP + Propanoate <=> ADP + Propanoyl phosphate (R01353, EC 2.7.2.1). Catalysed by acetate kinase: FIC82_016365.
* D-Tagatose 6-phosphate <=> D-Tagatose 1,6-bisphosphate. D-Tagatose 6-phosphate + ATP <=> D-Tagatose 1,6-bisphosphate + ADP (R03236, EC 2.7.1.11). Catalysed by ATP-dependent phosphofructokinase / diphosphate-dependent phosphofructokinase: FIC82_011255.
* myo-Inositol 4-phosphate <=> myo-Inositol. myo-Inositol 4-phosphate + H2O <=> myo-Inositol + Orthophosphate (R01186, EC 3.1.3.25). Catalysed by myo-inositol-1(or 4)-monophosphatase: FIC82_012850.
* Glycerone <=> Glycerone phosphate. Phosphoenolpyruvate + Glycerone <=> Pyruvate + Glycerone phosphate (R01012, EC 2.7.1.121). Catalysed by phosphoenolpyruvate---glycerone phosphotransferase subunit DhaK: dhaK (FIC82_014015); phosphoenolpyruvate---glycerone phosphotransferase subunit DhaL: dhaL (FIC82_014010).
* 4-Aminobutyraldehyde <=> 4-Aminobutanoate. 4-Aminobutyraldehyde + NADP+ + H2O <=> 4-Aminobutanoate + NADPH + H+ (R01986, EC 1.2.1.3). Catalysed by aldehyde dehydrogenase (NAD+): FIC82_014995.

This pathway is Metabolic pathways - Cellulosimicrobium protaetiae.
KEGG pathway cprt01100
